# Ubiquinone and other terpenoid-quinone biosynthesis - Corynebacterium sp. ATCC 6931
KEGG pathway coa00130
Organism: Corynebacterium sp. ATCC 6931 (Prokaryotes > Bacteria > Actinomycetota > Corynebacterium)
Genes are placed on KEGG's reference pathway by orthology. The organism may not use every step.
Class: Metabolism > Metabolism of cofactors and vitamins

## Menaquinone biosynthesis, chorismate (+ polyprenyl-PP) => menaquinol (module M00116, partly present)
(1) Chorismate <=> Isochorismate (R01717, EC 5.4.4.2). Catalysed by isochorismate synthase: DR71_1931.
(2) Isochorismate => 2-Succinyl-5-enolpyruvyl-6-hydroxy-3-cyclohexene-1-carboxylate. Isochorismate + 2-Oxoglutarate <=> 2-Succinyl-5-enolpyruvyl-6-hydroxy-3-cyclohexene-1-carboxylate + CO2 (R08165, EC 2.2.1.9). Catalysed by 2-succinyl-5-enolpyruvyl-6-hydroxy-3-cyclohexene-1-carboxylate synthase: menD (DR71_1396).
(3) 2-Succinyl-5-enolpyruvyl-6-hydroxy-3-cyclohexene-1-carboxylate => (1R,6R)-6-Hydroxy-2-succinylcyclohexa-2,4-diene-1-carboxylate. Reaction R08166. No gene is listed for this step.
(4) (1R,6R)-6-Hydroxy-2-succinylcyclohexa-2,4-diene-1-carboxylate => 2-Succinylbenzoate. 2-Succinylbenzoate + H2O <=> (1R,6R)-6-Hydroxy-2-succinylcyclohexa-2,4-diene-1-carboxylate (R04031, EC 4.2.1.113). Catalysed by o-succinylbenzoate synthase: DR71_1395.
(5) 2-Succinylbenzoate => 2-Succinylbenzoyl-CoA. ATP + 2-Succinylbenzoate + CoA <=> AMP + Diphosphate + 2-Succinylbenzoyl-CoA (R04030, EC 6.2.1.26). Catalysed by o-succinylbenzoate---CoA ligase: DR71_1383.
(6) 2-Succinylbenzoyl-CoA <=> 1,4-Dihydroxy-2-naphthoyl-CoA. 2-Succinylbenzoyl-CoA <=> 1,4-Dihydroxy-2-naphthoyl-CoA + H2O (R07263, EC 4.1.3.36). Catalysed by naphthoate synthase: menB (DR71_1394).
(7) 1,4-Dihydroxy-2-naphthoyl-CoA => 1,4-Dihydroxy-2-naphthoate. 1,4-Dihydroxy-2-naphthoyl-CoA + H2O <=> 1,4-Dihydroxy-2-naphthoate + CoA (R07262, EC 3.1.2.28). Catalysed by 1,4-dihydroxy-2-naphthoyl-CoA hydrolase: DR71_98.
(8) 1,4-Dihydroxy-2-naphthoate + all-trans-Polyprenyl diphosphate => Demethylmenaquinol. all-trans-Polyprenyl diphosphate + 1,4-Dihydroxy-2-naphthoate <=> Demethylmenaquinol + Diphosphate + CO2 (R10757, EC 2.5.1.74). Catalysed by 1,4-dihydroxy-2-naphthoate polyprenyltransferase: menA (DR71_1382).
(9) Demethylmenaquinol => Menaquinol. Demethylmenaquinol + S-Adenosyl-L-methionine <=> Menaquinol + S-Adenosyl-L-homocysteine (R09736, EC 2.1.1.163). Catalysed by demethylmenaquinone methyltransferase / 2-methoxy-6-polyprenyl-1,4-benzoquinol methylase: DR71_1399.

## Further reactions
* 2-Methoxy-6-all-trans-polyprenyl-1,4-benzoquinol => 5-Methoxy-2-methyl-3-(all-trans-polyprenyl)benzene-1,4-diol. S-Adenosyl-L-methionine + 2-Methoxy-6-all-trans-polyprenyl-1,4-benzoquinol <=> S-Adenosyl-L-homocysteine + 5-Methoxy-2-methyl-3-(all-trans-polyprenyl)benzene-1,4-diol (R09737, EC 2.1.1.201). Catalysed by demethylmenaquinone methyltransferase / 2-methoxy-6-polyprenyl-1,4-benzoquinol methylase: DR71_1399.
* 2-Polyprenyl-6-methoxy-1,4-benzoquinone + S-Adenosyl-L-methionine <=> 2-Polyprenyl-3-methyl-6-methoxy-1,4-benzoquinone + S-Adenosyl-L-homocysteine (R08774). Catalysed by demethylmenaquinone methyltransferase / 2-methoxy-6-polyprenyl-1,4-benzoquinol methylase: DR71_1399.
